One subsystem of Path2Models BMID000000141164, a genome-scale metabolic model of Francisella tularensis subsp. tularensis (strain FSC 198): 4 reactions and 2 genes.
The model assigns no subsystems; reactions are grouped by the KEGG pathway of their KEGG reaction, so a group may be only a fragment of its pathway. Arrows are two-way because the pipeline did not curate directions.

1. R05351, EC 1.1.1.-
   H(+) + NADH(2-) + acetyl-CoA(4-) <=> CoA + oxirane + NAD(+)  (intracellular)
   Genes: FTF1230

2. Chloroacetaldehyde:NAD+ oxidoreductase, EC 1.2.1.-, 1.2.1.3
   2 H(+) + NADH(2-) + chloroacetate <=> chloroacetaldehyde + H2O + NAD(+)  (intracellular)
   Genes: FTF0552

3. R05237, EC 1.2.1.3
   H2O + trans-3-Chloroallyl aldehyde <=> 2 H(+) + 3-chloroacrylate  (intracellular)
   Genes: FTF0552

4. R05238, EC 1.2.1.3
   H2O + cis-3-Chloroallyl aldehyde <=> 2 H(+) + cis-3-Chloroacrylic acid  (intracellular)
   Genes: FTF0552

Subsystem: Chloroalkane and chloroalkene degradation